Path2Models BMID000000142035: Dioxin degradation
Organism: Cellulosilyticum lentocellum (strain ATCC 49066 / DSM 5427 / NCIMB 11756 / RHM5)
3 reactions and 6 genes.
The model assigns no subsystems; reactions are grouped by the KEGG pathway of their KEGG reaction, so a group may be only a fragment of its pathway. Arrows are two-way because the pipeline did not curate directions.

1. acetaldehyde:NAD+ oxidoreductase (CoA-acetylating) (MNXR353_i), EC 1.2.1.10
   H(+) + NADH(2-) + acetyl-CoA(4-) ⇌ CoA + acetaldehyde + NAD(+)  (intracellular)
   Genes: Clole_0779 or MetaCyc_GIWK_2281_MONOMER or MetaCyc_GIWK_849_MONOMER or MetaCyc_GIWK_4011_MONOMER or MetaCyc_GIWK_4232_MONOMER
   KEGG R00228

2. 4-hydroxy-2-oxopentanoate pyruvate-lyase (acetaldehyde-forming) (MNXR2997_i), EC 4.1.3.39
   pyruvate + acetaldehyde ⇌ 4-hydroxy-2-oxopentanoate  (intracellular)
   Genes: Clole_1714
   KEGG R00750

3. 4-Oxalocrotonate carboxy-lyase (MNXR59375_i), EC 4.1.1.77
   H(+) + (3E)-2-oxohex-3-enedioate ⇌ CO(2) + 2-Hydroxy-2,4-pentadienoate  (intracellular)
   KEGG R02602